Organism: Saccharomyces cerevisiae
Category: Metabolite Pathway / Metabolic

Reactions:
1. Hydrogen Ion + Glycerone phosphate + NADPH => NADP + Glycerol 3-phosphate
2. (2E)-Hexadecenoyl-CoA + Glycerol 3-phosphate => Coenzyme A + 1-palmitoylglycerol 3-phosphate; catalysed by Glycerol-3-phosphate O-acyltransferase (GPT2, SCT1)
3. Palmityl-CoA + 1-palmitoylglycerol 3-phosphate => Coenzyme A + PA(10:0/14:1(11Z)); catalysed by oleoyl-CoA: lysophosphatidate acyltransferase (LOA1, ALE1, TGL4, SLC1, TGL5)
4. Transport: PA(10:0/14:1(11Z)) [Endoplasmic Reticulum] => PA(10:0/14:1(11Z)) [Mitochondrial Outer Membrane]; transporter: ERMES COMPLEX (MMM1, MDM12, MDM10, MDM34)
5. Transport: PA(10:0/14:1(11Z)) [Mitochondrial Outer Membrane] => PA(10:0/14:1(11Z)) [Inner Membrane]; transporter: Ups1/Mdm35p heterodimer (UPS1, MDM35)
6. Cytidine triphosphate + Hydrogen Ion + PA(10:0/14:1(11Z)) => CDP-DG(10:0/14:1(11Z)) + Pyrophosphate; catalysed by Phosphatidate cytidylyltransferase (CDS1, TAM41); EC 2.7.7.41
7. CDP-DG(10:0/14:1(11Z)) + Glycerol 3-phosphate => Cytidine monophosphate + PGP(16:0/16:0) + Hydrogen Ion; catalysed by CDP-diacylglycerol--glycerol-3-phosphate 3-phosphatidyltransferase (PGS1); EC 2.7.8.5
8. Water + PGP(16:0/16:0) => PG(16:0/16:0) + Phosphate; catalysed by Phosphatidylglycerophosphatase GEP4, mitochondrial (GEP4); EC 3.1.3.27
9. PG(16:0/16:0) + CDP-DG(14:1(11Z)/28:1(9Z)) => Cytidine monophosphate + Hydrogen Ion + CL(10:0/14:1(11Z)/14:1(11Z)/28:1(9Z)); catalysed by Cardiolipin synthase (CMP-forming) (CRD1); EC 2.7.8.41
10. CL(10:0/14:1(11Z)/14:1(11Z)/28:1(9Z)) => CL(10:0/14:1(11Z)/14:1(11Z)/28:1(9Z)) (the change is not specified)
11. CL(10:0/14:1(11Z)/14:1(11Z)/28:1(9Z)) => 1-MLCL(0:0/16:0/16:0/16:0); catalysed by lipase Cldp1 (CENPK1137D_3078)
12. 1-MLCL(0:0/16:0/16:0/16:0) => 2-MLCL(16:0/16:0/16:0/0:0)
13. 2-MLCL(16:0/16:0/16:0/0:0) => 2-MLCL(16:0/16:0/16:0/0:0) (the change is not specified)
14. 2-MLCL(16:0/16:0/16:0/0:0) => CL(10:0/14:1(11Z)/14:1(11Z)/28:1(9Z)); catalysed by transacylase Taz1p (CENPK1137D_1833)

Proteins:
Glycerol-3-phosphate O-acyltransferase 2 (GPT2, P36148); Glycerol-3-phosphate O-acyltransferase 1 (SCT1, P32784); acyl-CoA:lyso-phospholipid acyltransferase (ALE1, Q08548); Probable 1-acyl-sn-glycerol-3-phosphate acyltransferase (SLC1, P33333); Lipase 4 (TGL4, P36165); Lysophosphatidic acid:oleoyl-CoA acyltransferase 1 (LOA1, Q06508); Lipase 5 (TGL5, Q12043); CDP-diacylglycerol--glycerol-3-phosphate 3-phosphatidyltransferase (PGS1, P25578); Phosphatidate cytidylyltransferase, mitochondrial (TAM41, P53230); Phosphatidylglycerophosphatase GEP4, mitochondrial (GEP4, P38812); Protein UPS1, mitochondrial (UPS1, Q05776); Mitochondrial distribution and morphology protein 34 (MDM34, P53083); Phosphatidate cytidylyltransferase (CDS1, P38221); Mitochondrial distribution and morphology protein 35 (MDM35, O60200); Maintenance of mitochondrial morphology protein 1 (MMM1, P41800); Mitochondrial distribution and morphology protein 10 (MDM10, P18409); Mitochondrial distribution and morphology protein 12 (MDM12, Q92328); Cardiolipin synthase (CMP-forming) (CRD1, Q07560); lipase Cldp1 (CENPK1137D_3078, N1P9W4); transacylase Taz1p (CENPK1137D_1833, N1NWI7)

Metabolites:
(2E)-Hexadecenoyl-CoA; 1-MLCL(0:0/16:0/16:0/16:0); 1-palmitoylglycerol 3-phosphate; 2-MLCL(16:0/16:0/16:0/0:0); CDP-DG(10:0/14:1(11Z)); CDP-DG(14:1(11Z)/28:1(9Z)); CL(10:0/14:1(11Z)/14:1(11Z)/28:1(9Z)); Coenzyme A; Cytidine monophosphate; Cytidine triphosphate; Glycerol 3-phosphate; Glycerone phosphate; Hydrogen Ion; NADP; NADPH; PA(10:0/14:1(11Z)); PG(16:0/16:0); PGP(16:0/16:0); Palmityl-CoA; Phosphate; Pyrophosphate; Water

Description:
The biosynthesis of cardiolipin (CL) begins in the endoplasmic reticulum. Glycerone phosphate interacts with an NADPH resulting in the release of NADP and glycerol 3-phosphate. Glycerol 3-phosphate reacts with glycerol-3-phosphate O-acyltransferase resulting in the release of 1-acyl-sn-glycerol 3-phosphate (lysophosphatidic acid or LysoPA). The resulting compound reacts with an acyl-CoA via lysophosphatidate acyltransferase, resulting in the release of a phosphatidic acid (PA or 1,2-diacyl-sn-glycerol 3-phosphate). Phosphatidic acid is transported to the mitochondrial outer membrane. Once in, it gets transported into the mitochondrial inner membrane. The phosphatidic acid reacts with cytidine triphosphate through a phosphatidate cytidyltransferase resulting in the release of a CDP-diacylglycerol (CDP-DG). The resulting compound reacts with a glycerol 3-phosphate through a CDP-diacylglycerol-glycerol-3-phosphate 3-phosphatidyltransferase resulting in the release of cytidine monophosphate and phosphatidylglycerophosphate (PGP). PGP reacts with phosphatidylglycerophosphatase GEP4 resulting in the release of phosphatidylglycerol (PG). PG reacts with a CDP-DG through a cardiolipin synthase resulting in the release of CL and cytidine monophosphate. Cardiolipin remodelling begins with the removal of an acyl chain to form 1-monolysocardiolipin (1-MLCL) via the lipase Cld1p. This is followed by the enzyme Taz1p transferring an acyl chain from a phospholipid (e.g. phosphatidylcholine) to reform cardiolipin.

References:
PMID 8196651, PMID 7961476, PMID 15210723, PMID 7476212, PMID 8789261, PMID 9169874, PMID 11544256, PMID 8196765, PMID 24374639, PMID 7608137, PMID 1332308, PMID 8972579, PMID 8203164

Pathway: Cardiolipin Biosynthesis CL(10:0/14:1(11Z)/14:1(11Z)/28:1(9Z)) (SMP0003484, PW004282)